Tepidimicrobiaceae_MAG_07_testmultiplegenomes (TheMEMOLab/SalmonMicrobialGenomeAtlas_SMGA): Aminosugar metabolism
Organism: an organism or community that the file does not name
8 reactions and 14 genes.

1. UDP-N-Acetylglucosamine Diphosphorylase (UAGDP), EC 2.7.7.23
   N-Acetyl-D-glucosamine 1-phosphate + H+ + UTP => Diphosphate + UDP-N-acetyl-alpha-D-glucosamine(2-)  (cytosol)
   Genes: Tepidimicrobiaceae_MAG_07__testmultiplegenomes.RAST.CDS.3729 and Tepidimicrobiaceae_MAG_07__testmultiplegenomes.RAST.CDS.3729

2. UDP-N-acetylglucosamine 2-epimerase (UAG2E), EC 5.1.3.14
   UDP-N-acetyl-alpha-D-glucosamine(2-) <=> UDP-N-acetyl-D-mannosamine  (cytosol)
   Genes: Tepidimicrobiaceae_MAG_07__testmultiplegenomes.RAST.CDS.3599 or Tepidimicrobiaceae_MAG_07__testmultiplegenomes.RAST.CDS.2118 or Tepidimicrobiaceae_MAG_07__testmultiplegenomes.RAST.CDS.4047

3. beta-1,4-N-acetylmannosaminyltransferase (UACMAMAT)
   UDP-N-acetyl-D-mannosamine + Undecaprenyl diphospho N-acetyl-glucosamine <=> N-Acetyl-beta-D-mannosaminyl-1,4-N-acetyl-D- glucosaminyldiphosphoundecaprenol + H+ + UDP  (cytosol)
   Genes: Tepidimicrobiaceae_MAG_07__testmultiplegenomes.RAST.CDS.4055 or Tepidimicrobiaceae_MAG_07__testmultiplegenomes.RAST.CDS.4048

4. UDP-N-acetyl-D-glucosamine 2-epimerase (Hydrolysis) (UAG2EMA), EC 3.2.1.183, 5.1.3.14, 5.1.3.7
   H2O + UDP-N-acetyl-alpha-D-glucosamine(2-) <=> N-acetyl-D-mannosamine + H+ + UDP  (cytosol)
   Genes: Tepidimicrobiaceae_MAG_07__testmultiplegenomes.RAST.CDS.3599 or Tepidimicrobiaceae_MAG_07__testmultiplegenomes.RAST.CDS.2118 or Tepidimicrobiaceae_MAG_07__testmultiplegenomes.RAST.CDS.4047

5. UDP-N-acetylglucosamine acyltransferase (UAGAAT), EC 2.3.1.129
   (R)-3-Hydroxytetradecanoyl-[acyl-carrier protein] + UDP-N-acetyl-alpha-D-glucosamine(2-) <=> acyl carrier protein + UDP-3-O-(3-hydroxytetradecanoyl)-N-acetylglucosamine  (cytosol)
   Genes: Tepidimicrobiaceae_MAG_07__testmultiplegenomes.RAST.CDS.1915 or Tepidimicrobiaceae_MAG_07__testmultiplegenomes.RAST.CDS.3318

6. UDP-N-acetylglucosamine 1-carboxyvinyltransferase (EC 2.5.1.7) (UAGCVT_r)
   Phosphoenolpyruvate + UDP-N-acetyl-alpha-D-glucosamine(2-) <=> phosphate + UDP-N-acetyl-3-O-(1-carboxyvinyl)-D-glucosamine  (cytosol)
   Genes: Tepidimicrobiaceae_MAG_07__testmultiplegenomes.RAST.CDS.2574 or Tepidimicrobiaceae_MAG_07__testmultiplegenomes.RAST.CDS.2105 or Tepidimicrobiaceae_MAG_07__testmultiplegenomes.RAST.CDS.2121

7. Glucosamine-6-Phosphate Deaminase (G6PDA), EC 3.5.99.6
   D-Glucosamine 6-phosphate + H2O => D-Fructose 6-phosphate + Ammonium  (cytosol)
   Genes: Tepidimicrobiaceae_MAG_07__testmultiplegenomes.RAST.CDS.3158

8. Glutamine-Fructose-6-Phosphate Transaminase (GF6PTA), EC 2.6.1.16
   D-Fructose 6-phosphate + L-glutamine => D-Glucosamine 6-phosphate + L-glutamate  (cytosol)
   Genes: Tepidimicrobiaceae_MAG_07__testmultiplegenomes.RAST.CDS.2064 or Tepidimicrobiaceae_MAG_07__testmultiplegenomes.RAST.CDS.2341